A KEGG organism pathway
Organism: Enterobacter sp. JBIWA008 (Prokaryotes > Bacteria > Enterobacteria > Enterobacter)
Projected from a reference pathway through KEGG orthologs, so not all of it need apply to this organism.
Only part of this genome's gene assignments is listed here.

Genes:
  icd (KGP24_09485): isocitrate dehydrogenase [K00031; EC 1.1.1.42]
  fadD (KGP24_13765): long-chain-fatty-acid---CoA ligase [K01897; EC 6.2.1.3]
  nudC (KGP24_01350): NAD+ diphosphatase [K03426; EC 3.6.1.22]
  katE (KGP24_10060): catalase [K03781; EC 1.11.1.6]
  sodB (KGP24_10520): superoxide dismutase, Fe-Mn family [K04564; EC 1.15.1.1]
  sodA (KGP24_22745): superoxide dismutase, Fe-Mn family [K04564; EC 1.15.1.1]
  sodC (KGP24_10570): superoxide dismutase, Cu-Zn family [K04565; EC 1.15.1.1]

This pathway is Peroxisome - Enterobacter sp. JBIWA008.
KEGG pathway env04146
Class: Cellular Processes > Transport and catabolism
